One subsystem of Path2Models BMID000000141497, a genome-scale metabolic model of Acidithiobacillus ferrooxidans (strain ATCC 23270 / DSM 14882 / NCIB 8455): 26 reactions and 63 genes.
The model assigns no subsystems; reactions are grouped by the KEGG pathway of their KEGG reaction, so a group may be only a fragment of its pathway. Arrows are two-way because the pipeline did not curate directions.

reaction | equation | compartment | EC | gene rule | PMID
D-fructose-1,6-bisphosphate D-glyceraldehyde-3-phosphate-lyase (glycerone-phosphate-forming) | D-fructofuranose 1,6-bisphosphate(4-) <-> D-glyceraldehyde 3-phosphate + glycerone phosphate | intracellular | 4.1.2.13 | AFE_RS07785 [AFE_1676] or AFE_RS08365 [AFE_1802] or fba [AFE_3248] or MetaCyc_GH3S_1672_MONOMER or MetaCyc_GH3S_1798_MONOMER or MetaCyc_GH3S_3243_MONOMER | -
ATP:D-fructose-6-phosphate 1-phosphotransferase | H(+) + D-fructofuranose 1,6-bisphosphate(4-) + ADP <-> ATP + beta-D-fructofuranose 6-phosphate(2-) | intracellular | 2.7.1.11 | AFE_RS08380 [AFE_1807] or AFE_RS00885 [AFE_0189] or glpX [AFE_3253] | -
D-Fructose-1,6-bisphosphate 1-phosphohydrolase | H2O + D-fructofuranose 1,6-bisphosphate(4-) <-> beta-D-fructofuranose 6-phosphate(2-) + phosphate | intracellular | 3.1.3.11 | AFE_RS00885 [AFE_0189] or glpX [AFE_3253] or AFE_RS08380 [AFE_1807] or MetaCyc_GH3S_189_MONOMER or MetaCyc_GH3S_3248_MONOMER | -
3-Phosphoserine:2-oxoglutarate aminotransferase | 2-oxoglutarate + O-phospho-L-serine <-> 3-phospho-hydroxypyruvate + L-glutamate | intracellular | 2.6.1.52 | serC [AFE_0895] or MetaCyc_GH3S_895_MONOMER | -
3-Phospho-D-glycerate:NAD+ 2-oxidoreductase | H(+) + NADH(2-) + 3-phospho-hydroxypyruvate <-> 3-phospho-D-glycerate + NAD(+) | intracellular | 1.1.1.95 | serA [AFE_0896] or MetaCyc_GH3S_896_MONOMER | -
2-Phospho-D-glycerate 2,3-phosphomutase | 3-phospho-D-glycerate <-> 2-phospho-D-glycerate | intracellular | 5.4.2.1, 5.4.2.4 | AFE_RS00715 [AFE_0155] or gpmI [AFE_0526] or AFE_RS02915 [AFE_0621] or gpmI [AFE_1815] or MetaCyc_GH3S_155_MONOMER or MetaCyc_GH3S_620_MONOMER or MetaCyc_GH3S_526_MONOMER or MetaCyc_GH3S_1811_MONOMER | -
2-phospho-D-glycerate hydro-lyase (phosphoenolpyruvate-forming) | H2O + phosphoenolpyruvate <-> 2-phospho-D-glycerate | intracellular | 4.2.1.11 | eno [AFE_0849] or MetaCyc_GH3S_849_MONOMER | -
(S)-malate:NAD+ oxidoreductase | H(+) + NADH(2-) + oxaloacetate <-> NAD(+) + (S)-malate | intracellular | 1.1.1.299, 1.1.1.37, 1.1.1.38 | AFE_RS13755 [AFE_3000] | -
Formate:NAD+ oxidoreductase | formate + NAD(+) <-> NADH(2-) + CO(2) | intracellular | 1.2.1.2 | AFE_RS03275 [AFE_0692] or MetaCyc_GH3S_692_MONOMER or MetaCyc_GH3S_1648_MONOMER | -
phosphate:oxaloacetate carboxy-lyase (adding phosphate;phosphoenolpyruvate-forming) | H(+) + oxaloacetate + phosphate <-> CO(2) + H2O + phosphoenolpyruvate | intracellular | 4.1.1.31 | ppc [AFE_1883] | -
pyruvate:ferredoxin 2-oxidoreductase (CoA-acetylating) | H(+) + CO(2) + reduced ferredoxin + acetyl-CoA(4-) <-> CoA + oxidized ferredoxin + pyruvate | intracellular | 1.2.7.-, 1.2.7.1 | AFE_RS04490 [AFE_0958] or AFE_RS08405 [AFE_1812] or AFE_RS08410 [AFE_1813] or AFE_RS08760 [AFE_1893] or AFE_RS14065 [AFE_3068] or AFE_RS14070 [AFE_3069] or pdhA [AFE_3070] | -
ATP:pyruvate,water phosphotransferase | H2O + pyruvate + ATP <-> 2 H(+) + AMP + phosphoenolpyruvate + phosphate | intracellular | 2.7.9.2 | ppsA [AFE_1816] or AFE_RS11080 [AFE_2412] or AFE_RS03555 [AFE_0749] or pyk [AFE_1801] or pyk [AFE_3249] or MetaCyc_GH3S_1812_MONOMER | -
formate:NADP+ oxidoreductase | formate + NADP(+) <-> CO(2) + NADPH | intracellular | 1.2.1.2, 1.2.1.43 | AFE_RS03275 [AFE_0692] | -
S-(hydroxymethyl)glutathione dehydrogenase | H(+) + NADH(2-) + S-formylglutathionate(1-) <-> S-(hydroxymethyl)glutathione(1-) + NAD(+) | intracellular | 1.-.-.-, 1.1.1.284 | AFE_RS03295 [AFE_0697] | -
S-(hydroxymethyl)glutathione synthase | formaldehyde + glutathione <-> S-(hydroxymethyl)glutathione(1-) | intracellular | 4.4.1.22 | gfa [AFE_0696] | -
Methane,NADH:oxygen oxidoreductase (hydroxylating) | H(+) + NADH(2-) + dioxygen + methane <-> methanol + H2O + NAD(+) | intracellular | 1.14.13.25 | AFE_RS07685 [AFE_1656] | -
O-phospho-L-serine phosphohydrolase | H2O + O-phospho-L-serine <-> L-serine + phosphate | intracellular | 3.1.3.2, 3.1.3.26, 3.1.3.3, 3.1.3.8 | serB [AFE_0368] or MetaCyc_GH3S_368_MONOMER | -
5,10-Methylenetetrahydrofolate:glycine hydroxymethyltransferase | (6R)-5,10-methylenetetrahydrofolate + H2O + glycine <-> L-serine + (6S)-5,6,7,8-tetrahydrofolate | intracellular | 2.1.2.1 | glyA [AFE_0295] or gcvT [AFE_0979] or MetaCyc_GH3S_295_MONOMER | -
5,10-methylenetetrahydromethanopterin:glycine hydroxymethyltransferase | H2O + glycine + 5,10-methylenetetrahydromethanopterin(3-) <-> L-serine + 5,6,7,8-tetrahydromethanopterin(3-) | intracellular | 2.1.2.-, 2.1.2.1 | glyA [AFE_0295] | -
carbon monoxide dehydrogenase/acetyl-CoA synthase (CODH/ACS) | H(+) + acetyl-CoA(4-) + 5,6,7,8-tetrahydromethanopterin(3-) <-> CoA + 5-methyl-5,6,7,8-tetrahydromethanopterin + carbon monoxide(1+) | intracellular | 1.2.7.4, 1.2.99.2, 2.1.1.245, 2.3.1.-, 2.3.1.169 | AFE_RS03660 [AFE_0776] | -
L-Serine:glyoxylate aminotransferase | L-serine + glyoxylate <-> glycine + 3-hydroxypyruvate | intracellular | 2.6.1.45 | glyA [AFE_0295] | -
ATP:acetate phosphotransferase | acetyl phosphate(2-) + ADP <-> acetate + ATP | intracellular | 2.7.2.1, 2.7.2.15 | AFE_RS08395 [AFE_1810] or MetaCyc_GH3S_1806_MONOMER | -
Acetate:CoA ligase (AMP-forming) | diphosphate(3-) + AMP + acetyl-CoA(4-) <-> CoA + acetate + ATP | intracellular | 6.2.1.1 | acs [AFE_1969] or MetaCyc_GH3S_1965_MONOMER | -
S-Formylglutathione hydrolase | H2O + S-formylglutathionate(1-) <-> H(+) + formate + glutathione | intracellular | 3.1.2.12 | fghA [AFE_0698] or MetaCyc_GH3S_698_MONOMER | -
Coenzyme B:coenzyme M:methanophenazine oxidoreductase | methanophenazine + coenzyme M + Coenzyme B <-> CoM-S-S-CoB(4-) + dihydromethanophenazine | intracellular | 1.8.98.1 | AFE_RS11675 [AFE_2550] or AFE_RS11680 [AFE_2551] or AFE_RS11690 [AFE_2553] or AFE_RS11695 [AFE_2554] or AFE_RS11700 [AFE_2555] or AFE_RS11850 [AFE_2586] | -
acetyl-CoA:phosphate acetyltransferase | CoA + acetyl phosphate(2-) <-> acetyl-CoA(4-) + phosphate | intracellular | 2.3.1.8 | MetaCyc_GH3S_1804_MONOMER | -

Genes: AFE_RS07785, AFE_RS08365, fba, MetaCyc_GH3S_1672_MONOMER, MetaCyc_GH3S_1798_MONOMER, MetaCyc_GH3S_3243_MONOMER, eno, MetaCyc_GH3S_849_MONOMER, AFE_RS00715, gpmI, AFE_RS02915, MetaCyc_GH3S_155_MONOMER, MetaCyc_GH3S_620_MONOMER, MetaCyc_GH3S_526_MONOMER, MetaCyc_GH3S_1811_MONOMER, AFE_RS08380, AFE_RS00885, glpX, MetaCyc_GH3S_189_MONOMER, MetaCyc_GH3S_3248_MONOMER, acs, MetaCyc_GH3S_1965_MONOMER, AFE_RS13755, serA, MetaCyc_GH3S_896_MONOMER, serC, MetaCyc_GH3S_895_MONOMER, serB, MetaCyc_GH3S_368_MONOMER, glyA, gcvT, MetaCyc_GH3S_295_MONOMER, AFE_RS08395, MetaCyc_GH3S_1806_MONOMER, ppc, ppsA, AFE_RS11080, AFE_RS03555, pyk, MetaCyc_GH3S_1812_MONOMER, AFE_RS03275, MetaCyc_GH3S_692_MONOMER, MetaCyc_GH3S_1648_MONOMER, fghA, MetaCyc_GH3S_698_MONOMER, AFE_RS03295, gfa, AFE_RS03660, AFE_RS07685, AFE_RS11675, AFE_RS11680, AFE_RS11690, AFE_RS11695, AFE_RS11700, AFE_RS11850, AFE_RS04490, AFE_RS08405, AFE_RS08410, AFE_RS08760, AFE_RS14065, AFE_RS14070, pdhA, MetaCyc_GH3S_1804_MONOMER

Subsystem: Methane metabolism